1407462.3 (emmamglass/Bacterial_Pathogens_GENRE_Database): Valine, leucine and isoleucine biosynthesis
Organism: Helicobacter pylori BM012A
5 reactions and 1 gene.
The model file names no subsystems; reactions are grouped by the subsystem or pathway that their identifiers have in BiGG, VMH, KEGG or MetaCyc, so a group may be only a fragment of its pathway.
Gene identifiers with a prefix, such as heb:U063_0673, appear to be sequence matches in KEGG and can belong to other species.

1. (R)-2,3-Dihydroxy-3-methylbutanoate:NADP+ oxidoreductase (isomerizing) (rxn35351_c), EC 1.1.1.86
   (2S)-2-hydroxy-2-methyl-3-oxobutanoate + NADPH + H+ <-> (2R)-2,3-dihydroxy-3-methylbutanoate + NADP  (cytosol)
   Genes: heb:U063_0673

2. (S)-2-Acetolactate methylmutase (rxn32500_c), EC 1.1.1.86, 5.4.99.3
   (2S)-2-hydroxy-2-methyl-3-oxobutanoate <-> 2-Oxo-3-hydroxyisovalerate  (cytosol)
   Genes: heb:U063_0673

3. (R)-2,3-Dihydroxy-3-methylbutanoate:NADP+ oxidoreductase (rxn31783_c), EC 1.1.1.86
   NADP + 2,3-Dihydroxy-isovalerate <-> NADPH + H+ + 2-Oxo-3-hydroxyisovalerate  (cytosol)
   Genes: heb:U063_0673

4. (S)-2-Aceto-2-hydroxybutanoate:NADP+ oxidoreductase (isomerizing) (rxn32798_c), EC 1.1.1.86, 5.4.99.3
   2-Aceto-2-hydroxybutanoate <-> (R)-3-Hydroxy-3-methyl-2-oxopentanoate  (cytosol)
   Genes: heb:U063_0673

5. (R)-2,3-Dihydroxy-3-methylpentanoate:NADP+ oxidoreductase (rxn31982_c), EC 1.1.1.86
   2,3-Dihydroxy-3-methylvalerate + NADP <-> NADPH + H+ + (R)-3-Hydroxy-3-methyl-2-oxopentanoate  (cytosol)
   Genes: heb:U063_0673